modelS_change4_glutamate_glutamine_130917_rev_GLUDxi_GLUDyi (tjasakumelj/gem_sco): Arginine and proline metabolism
Organism: Streptomyces coelicolor A3(2)
31 reactions and 35 genes.
The model file names no subsystems; reactions are grouped by the subsystem or pathway that their identifiers have in BiGG, VMH, KEGG or MetaCyc, so a group may be only a fragment of its pathway.

- 2-Oxoglutarate + N2-Acetyl-L-ornithine <-> L-Glutamate + N-Acetyl-L-glutamate 5-semialdehyde in the cytoplasm. acetylornithine transaminase (EC 2.6.1.11), encoded by SCO1577.
- NADP+ + Phosphate + N-Acetyl-L-glutamate 5-semialdehyde <-> NADPH + H+ + N-Acetyl-L-glutamyl 5-phosphate in the cytoplasm. N-acetyl-g-glutamyl-phosphate reductase (EC 1.2.1.38), encoded by SCO1580.
- Acetyl-CoA + L-Glutamate -> CoA + H+ + N-Acetyl-L-glutamate in the cytoplasm. N-acetylglutamate synthase (EC 2.3.1.1), encoded by SCO1579 or SCO3376.
- ATP + N-Acetyl-L-glutamate -> ADP + N-Acetyl-L-glutamyl 5-phosphate in the cytoplasm. acetylglutamate kinase (EC 2.7.2.8), encoded by SCO1578.
- L-Glutamate + ATP -> ADP + L-Glutamate 5-phosphate in the cytoplasm. glutamate 5-kinase (EC 2.7.2.11), encoded by SCO2587.
- NADPH + H+ + L-Glutamate 5-phosphate -> NADP+ + Phosphate + L-Glutamate 5-semialdehyde in the cytoplasm. glutamate-5-semialdehyde dehydrogenase (EC 1.2.1.41), encoded by SCO2585.
- L-Glutamate 5-semialdehyde -> H+ + H2O + 1-Pyrroline-5-carboxylate in the cytoplasm. L-glutamate 5-semialdehyde dehydratase (spontaneous), spontaneous (no gene).
- 2 H2O + NAD+ + 1-Pyrroline-5-carboxylate -> H+ + NADH + L-Glutamate in the cytoplasm. 1-pyrroline-5-carboxylate dehydrogenase (EC 1.2.1.88, 1.5.1.12), encoded by SCO5520.
- NADPH + 2 H+ + 1-Pyrroline-5-carboxylate -> NADP+ + L-Proline in the cytoplasm. pyrroline-5-carboxylate reductase (EC 1.5.1.2), encoded by SCO3337.
- L-Proline + FAD -> H+ + 1-Pyrroline-5-carboxylate + FADH2 in the cytoplasm. Proline dehydrogenase (EC 1.5.-.-, 1.5.99.8), no gene assigned.
- H+ + S-Adenosyl-L-methionine -> CO2 + S-Adenosylmethioninamine in the cytoplasm. adenosylmethionine decarboxylase (EC 4.1.1.50), no gene assigned.
- S-Adenosylmethioninamine + 1,5-Diaminopentane -> H+ + 5-Methylthioadenosine + N-3-aminopropyl-1,5-diaminopentane in the cytoplasm. aminopropylcadaverine synthase (EC 2.5.1, 2.5.1.16), encoded by SCO3655 or SCO2455.
- H2O + 5-Methylthioadenosine -> Adenine + 5-Methylthio-D-ribose in the cytoplasm. methylthioadenosine nucleosidase (EC 3.2.2.16, 3.2.2.9), encoded by SCO5431.
- Phosphate + 5-Methylthioadenosine -> Adenine + 5-Methylthio-5-deoxy-D-ribose 1-phosphate in the cytoplasm. 5'-methylthioadenosine phosphorylase (EC 2.4.2.28), encoded by SCO3188.
- 5-Methylthio-5-deoxy-D-ribose 1-phosphate <-> 5-Methylthio-5-deoxy-D-ribulose 1-phosphate in the cytoplasm. 5-methylthioribose-1-phosphate isomerase (EC 5.3.1.23), encoded by SCO3014.
- S-Adenosylmethioninamine + Putrescine -> H+ + 5-Methylthioadenosine + Spermidine in the cytoplasm. spermidine synthase (EC 2.5.1.16), encoded by SCO3655 or SCO2455.
- H2O + Agmatine -> Ammonium + N-Carbamoylputrescine in the cytoplasm. agmatine deiminase, encoded by SCO5527.
- H2O + Agmatine -> Putrescine + Urea in the cytoplasm. agmatinase (EC 3.5.3.11), encoded by SCO2770.
- 2-Oxoglutarate + Putrescine -> L-Glutamate + 4-Aminobutanal in the cytoplasm. Putrescine Transaminase (EC 2.6.1.29, 2.6.1.82), encoded by SCO1284.
- H2O + NAD+ + 4-Aminobutanal -> 2 H+ + NADH + 4-Aminobutanoate in the cytoplasm. Aminobutyraldehyde dehydrogenase (EC 1.2.1.-, 1.2.1.19, 1.2.1.3), encoded by SCO5657 or SCO5666.
- 2-Oxoglutarate + 4-Aminobutanoate -> L-Glutamate + Succinic semialdehyde in the cytoplasm. 4-aminobutyrate transaminase (EC 2.6.1.19), encoded by SCO5676 or SCO7034.
- NADP+ + H2O + Succinic semialdehyde -> NADPH + 2 H+ + Succinate in the cytoplasm. succinate-semialdehyde dehydrogenase (NADP) (EC 1.2.1.16, 1.2.1.79), encoded by SCO1204 or SCO4780 or SCO7035.
- H2O + L-Prolinylglycine -> Glycine + L-Proline in the cytoplasm. aminopeptidase (pro-gly), encoded by SCO2018 or SCO2635 or SCO2643.
- L-Aspartate + ATP + L-Citrulline -> H+ + AMP + Diphosphate + N(omega)-(L-Arginino)succinate in the cytoplasm. argininosuccinate synthase (EC 6.3.4.5), encoded by SCO7036.
- N(omega)-(L-Arginino)succinate <-> L-Arginine + Fumarate in the cytoplasm. argininosuccinate lyase (EC 4.3.2.1), encoded by SCO1570.
- H2O + 2 ATP + L-Glutamine + Bicarbonate -> 2 H+ + L-Glutamate + 2 ADP + Phosphate + Carbamoyl phosphate in the cytoplasm. carbamoyl-phosphate synthase (glutamine-hydrolysing) (EC 6.3.5.5), encoded by SCO1483 and SCO1484.
- NADPH + 2 H+ + L-1-Pyrroline-3-hydroxy-5-carboxylate -> NADP+ + trans-4-Hydroxy-L-proline in the cytoplasm. L-hydroxyproline reductase (NADP) (EC 1.5.1.12, 1.5.1.2), encoded by SCO3337.
- H+ + Ornithine -> CO2 + Putrescine in the cytoplasm. Ornithine Decarboxylase (EC 4.1.1.17), encoded by SCO6035.
- 2-Oxoglutarate + Ornithine -> L-Glutamate + L-Glutamate 5-semialdehyde in the cytoplasm. ornithine transaminase (EC 2.6.1.13), encoded by SCO1223.
- 2 H2O + NAD+ + L-1-Pyrroline-3-hydroxy-5-carboxylate -> H+ + NADH + L-erythro-4-Hydroxyglutamate in the cytoplasm. L-1-pyrroline-3-hydroxy-5-carboxylate dehydrogenase (EC 1.2.1.88, 1.5.1, 1.5.1.12), encoded by SCO5520.
- 2-Oxoglutarate + L-erythro-4-Hydroxyglutamate -> L-Glutamate + 4-Hydroxy-2-oxoglutarate in the cytoplasm. L-erythro-4-Hydroxyglutamate:2-oxoglutarate aminotransferase (EC 2.6.1.23), encoded by SCO4645 or SCO3658.

Genes: SCO5676, SCO7034, SCO5657, SCO5666, SCO1578, SCO1579, SCO3376, SCO1577, SCO5527, SCO2770, SCO1580, SCO2018, SCO2635, SCO2643, SCO3655, SCO2455, SCO1570, SCO7036, SCO1483, SCO1484, SCO4645, SCO3658, SCO2585, SCO2587, SCO3337, SCO5431, SCO6035, SCO1223, SCO5520, SCO1284, SCO1204, SCO4780, SCO7035, SCO3188, SCO3014